One subsystem of 1260.177 (emmamglass/Bacterial_Pathogens_GENRE_Database), a genome-scale metabolic model of Finegoldia magna: 16 reactions and 19 genes.
The model file names no subsystems; reactions are grouped by the subsystem or pathway that their identifiers have in BiGG, VMH, KEGG or MetaCyc, so a group may be only a fragment of its pathway.
The model names genes by KEGG entries, such as gsa:FOC50_03415. These are probably homologs, not this organism's own genes.

reaction | equation | compartment | EC | gene rule | PMID
5-Aminopentanoate:lipoate oxidoreductase (cyclizing) | (R)-Lipoic acid + 5-Aminopentanoate <=> D-Proline + Dihydrolipoate | cytosol | 1.21.4.1 | gsa:FOC50_03415 or geq:CG018_01690 or ctyk:CTK_C02890 or toc:Toce_1683 or vao:FA707_05395 or carg:RSJ17_05070 | -
Carbamoyl-phosphate:L-ornithine carbamoyltransferase | Ornithine + Carbamoylphosphate => Citrulline + Phosphate + H+ | cytosol | 2.1.3.3 | fma:FMG_0456 or csci:HDCHBGLK_00892 | -
1-pyrroline-5-carboxylate reductase | L-Proline + NADP <=> 1-Pyrroline-5-carboxylate + NADPH + 2 H+ | cytosol | 1.5.1.2 | fpla:A4U99_07255 or tphg:FUT81_06700 | -
1-pyrroline-5-carboxylate reductase | NAD + L-Proline <=> NADH + 2 H+ + 1-Pyrroline-5-carboxylate | cytosol | 1.5.1.2 | fpla:A4U99_07255 or tphg:FUT81_06700 | -
HPROa | trans-4-Hydroxy-L-proline + NAD <=> 3-Hydroxy-L-1-pyrroline-5-carboxylate + NADH + 2 H+ | cytosol | 1.5.1.2 | fpla:A4U99_07255 or tphg:FUT81_06700 | -
L-hydroxyproline dehydrogenase (NADP) | NADP + trans-4-Hydroxy-L-proline <=> NADPH + 2 H+ + 3-Hydroxy-L-1-pyrroline-5-carboxylate | cytosol | 1.5.1.2 | fpla:A4U99_07255 or tphg:FUT81_06700 | -
Urea-1-carboxylate amidohydrolase | Allophanate + H2O + 3 H+ => 2 CO2 + 2 NH3 | cytosol | 3.5.1.54 | ndp:E2C04_14660 | -
4-Guanidinobutanamide amidohydrolase | 4-Guanidinobutanamide + H2O => 4-Guanidinobutanoate + NH3 | cytosol | 3.5.1.4 | vei:Veis_0353 or lagg:B0E33_10030 | -
N4-Acetylaminobutanal:NAD+ oxidoreductase | N4-Acetylaminobutanal + H2O + NAD <=> 4-Acetamidobutanoate + NADH + 2 H+ | cytosol | 1.2.1.3 | fma:FMG_1327 | -
4-Aminobutyraldehyde:NAD+ oxidoreductase | 4-Aminobutanal + H2O + NADP <=> GABA + NADPH + 2 H+ | cytosol | 1.2.1.3 | fma:FMG_1327 | -
1-pyrroline dehydrogenase | H2O + NAD + 4-Aminobutanal <=> NADH + 2 H+ + GABA | cytosol | 1.2.1.-, 1.2.1.19, 1.2.1.3 | fma:FMG_1327 | -
Ornithine Decarboxylase | Ornithine + H+ => CO2 + Putrescine | cytosol | 4.1.1.17 | nsh:GXM_10276 | -
Acetyl-Coa:Putrescine N-Acetyltransferase | Putrescine + Acetyl-CoA => N-Acetylputrescine + CoA + H+ | cytosol | 2.3.1.57 | apr:Apre_0536 or cat:CA2559_12768 | -
L-erythro-4-Hydroxyglutamate:2-oxoglutarate aminotransferase | (2S,4R)-2-amino-4-hydroxypentanedioate + 2-Oxoglutarate <=> (2R)-2-hydroxy-4-oxopentanedioate + L-Glutamate | cytosol | 2.6.1.1, 2.6.1.23 | fma:FMG_0750 | -
ARGININE-DEIMINASE-RXN | H2O + L-Arginine => NH3 + Citrulline | cytosol | 3.5.3.6 | fma:FMG_0455 | -
L-Arginine,NADPH:oxygen oxidoreductase (nitric-oxide-forming) | 3 NADPH + 4 O2 + 2 L-Arginine + H+ => 4 H2O + 3 NADP + 2 Citrulline + 2 NO | cytosol | 1.14.13.39 | - | -

Subsystem: Arginine and proline metabolism